Shewanella_baltica_S14_bc11__testmultiplegenomes_RAST_fbamodel_SEED_model (TheMEMOLab/SalmonMicrobialGenomeAtlas_SMGA): beta-Alanine metabolism
Organism: Shewanella baltica
4 reactions and 5 genes.
The model file names no subsystems; reactions are grouped by the subsystem or pathway that their identifiers have in BiGG, VMH, KEGG or MetaCyc, so a group may be only a fragment of its pathway.

1. 3 Oxopropanoate NAD plus oxidoreductase decarboxylating CoA acetylating (rxn00501_c0), EC 1.2.1.18, 1.2.1.27
   NAD + CoA + 3-Oxopropanoate ⇌ NADH + CO2 + Acetyl-CoA  (cytosol_0)
   Genes: Shewanella_baltica_S14_bc11__testmultiplegenomes.RAST.CDS.3020

2. L-Alanine:3-oxopropanoate aminotransferase (rxn00656_c0), EC 2.6.1.18
   L-Alanine + 3-Oxopropanoate ⇌ Pyruvate + beta-Alanine  (cytosol_0)
   Genes: Shewanella_baltica_S14_bc11__testmultiplegenomes.RAST.CDS.3401

3. 3 aminopropanal NAD plus oxidoreductase (rxn00653_c0), EC 1.2.1.-, 1.2.1.19, 1.2.1.3
   NADH + 2 H+ + beta-Alanine ⇌ H2O + NAD + 3-Aminopropanal  (cytosol_0)
   Genes: Shewanella_baltica_S14_bc11__testmultiplegenomes.RAST.CDS.3556 or Shewanella_baltica_S14_bc11__testmultiplegenomes.RAST.CDS.4341

4. Pantoate beta alanine ligase AMP forming (rxn01791_c0), EC 6.3.2.1
   ATP + beta-Alanine + Pantoate → PPi + AMP + 2 H+ + PAN  (cytosol_0)
   Genes: Shewanella_baltica_S14_bc11__testmultiplegenomes.RAST.CDS.3748

Genes: Shewanella_baltica_S14_bc11__testmultiplegenomes.RAST.CDS.3020, Shewanella_baltica_S14_bc11__testmultiplegenomes.RAST.CDS.3401, Shewanella_baltica_S14_bc11__testmultiplegenomes.RAST.CDS.3556, Shewanella_baltica_S14_bc11__testmultiplegenomes.RAST.CDS.4341, Shewanella_baltica_S14_bc11__testmultiplegenomes.RAST.CDS.3748